Pathway: Metabolic pathways - Komagataeibacter saccharivorans (part 1 of 7)
KEGG pathway ksc01100
Organism: Komagataeibacter saccharivorans (Prokaryotes > Bacteria > Alphaproteobacteria > Komagataeibacter)
Genes are placed on KEGG's reference pathway by orthology. The organism may not use every step.
Class: Pathway map

Fatty acid biosynthesis, elongation (module M00083, complete in this genome)
1) Acetyl-[acyl-carrier protein] + Malonyl-[acyl-carrier protein] <=> Acetoacetyl-[acp]. Acetyl-[acyl-carrier protein] + Malonyl-[acyl-carrier protein] <=> Acetoacetyl-[acp] + CO2 + Acyl-carrier protein (R04355, EC 2.3.1.179). Catalysed by 3-oxoacyl-[acyl-carrier-protein] synthase II: fabF (CD178_00153).
2) Acetoacetyl-[acp] <=> (3R)-3-Hydroxybutanoyl-[acyl-carrier protein]. (3R)-3-Hydroxybutanoyl-[acyl-carrier protein] + NADP+ <=> Acetoacetyl-[acp] + NADPH + H+ (R04533, EC 1.1.1.100). Catalysed by 3-oxoacyl-[acyl-carrier protein] reductase: fabG_1 (CD178_00155), fabG_2 (CD178_00232), bdcA_1 (CD178_00307), bdcA_2 (CD178_02300).
3) (3R)-3-Hydroxybutanoyl-[acyl-carrier protein] <=> But-2-enoyl-[acyl-carrier protein]. (3R)-3-Hydroxybutanoyl-[acyl-carrier protein] <=> But-2-enoyl-[acyl-carrier protein] + H2O (R04428, EC 4.2.1.59). Catalysed by 3-hydroxyacyl-[acyl-carrier-protein] dehydratase: fabZ (CD178_00489).
4) But-2-enoyl-[acyl-carrier protein] <=> Butyryl-[acp]. Butyryl-[acp] + NAD+ <=> But-2-enoyl-[acyl-carrier protein] + NADH + H+ (R04429, EC 1.3.1.9). Catalysed by enoyl-[acyl-carrier protein] reductase I: fabI (CD178_02336); enoyl-[acyl-carrier protein] reductase II: CD178_02381. Alternatively: Butyryl-[acp] + NADP+ <=> But-2-enoyl-[acyl-carrier protein] + NADPH + H+ (R04430, EC 1.3.1.10). Catalysed by enoyl-[acyl-carrier protein] reductase I: fabI.
5) Butyryl-[acp] + Malonyl-[acyl-carrier protein] <=> 3-Oxohexanoyl-[acp]. Butyryl-[acp] + Malonyl-[acyl-carrier protein] <=> 3-Oxohexanoyl-[acp] + CO2 + Acyl-carrier protein (R04952, EC 2.3.1.179). Catalysed by 3-oxoacyl-[acyl-carrier-protein] synthase II: fabF.
6) 3-Oxohexanoyl-[acp] <=> (3R)-3-Hydroxyhexanoyl-[acyl-carrier protein]. (3R)-3-Hydroxyhexanoyl-[acyl-carrier protein] + NADP+ <=> 3-Oxohexanoyl-[acp] + NADPH + H+ (R04953, EC 1.1.1.100). Catalysed by 3-oxoacyl-[acyl-carrier protein] reductase: fabG_1, fabG_2, bdcA_1, bdcA_2.
7) (3R)-3-Hydroxyhexanoyl-[acyl-carrier protein] <=> trans-Hex-2-enoyl-[acp]. (3R)-3-Hydroxyhexanoyl-[acyl-carrier protein] <=> trans-Hex-2-enoyl-[acp] + H2O (R04954, EC 4.2.1.59). Catalysed by 3-hydroxyacyl-[acyl-carrier-protein] dehydratase: fabZ.
8) trans-Hex-2-enoyl-[acp] <=> Hexanoyl-[acp]. Hexanoyl-[acp] + NAD+ <=> trans-Hex-2-enoyl-[acp] + NADH + H+ (R04955, EC 1.3.1.9). Catalysed by enoyl-[acyl-carrier protein] reductase I: fabI; enoyl-[acyl-carrier protein] reductase II: CD178_02381. Alternatively: Hexanoyl-[acp] + NADP+ <=> trans-Hex-2-enoyl-[acp] + NADPH + H+ (R04956, EC 1.3.1.10). Catalysed by enoyl-[acyl-carrier protein] reductase I: fabI.
9) Hexanoyl-[acp] + Malonyl-[acyl-carrier protein] <=> 3-Oxooctanoyl-[acp]. Hexanoyl-[acp] + Malonyl-[acyl-carrier protein] <=> 3-Oxooctanoyl-[acp] + CO2 + Acyl-carrier protein (R04957, EC 2.3.1.179). Catalysed by 3-oxoacyl-[acyl-carrier-protein] synthase II: fabF.
10) 3-Oxooctanoyl-[acp] <=> (3R)-3-Hydroxyoctanoyl-[acyl-carrier protein]. (3R)-3-Hydroxyoctanoyl-[acyl-carrier protein] + NADP+ <=> 3-Oxooctanoyl-[acp] + NADPH + H+ (R04536, EC 1.1.1.100). Catalysed by 3-oxoacyl-[acyl-carrier protein] reductase: fabG_1, fabG_2, bdcA_1, bdcA_2.
11) (3R)-3-Hydroxyoctanoyl-[acyl-carrier protein] <=> trans-Oct-2-enoyl-[acp]. (3R)-3-Hydroxyoctanoyl-[acyl-carrier protein] <=> trans-Oct-2-enoyl-[acp] + H2O (R04537, EC 4.2.1.59). Catalysed by 3-hydroxyacyl-[acyl-carrier-protein] dehydratase: fabZ.
12) trans-Oct-2-enoyl-[acp] <=> Octanoyl-[acp]. Octanoyl-[acp] + NAD+ <=> trans-Oct-2-enoyl-[acp] + NADH + H+ (R04958, EC 1.3.1.9). Catalysed by enoyl-[acyl-carrier protein] reductase I: fabI; enoyl-[acyl-carrier protein] reductase II: CD178_02381. Alternatively: Octanoyl-[acp] + NADP+ <=> trans-Oct-2-enoyl-[acp] + NADPH + H+ (R04959, EC 1.3.1.10). Catalysed by enoyl-[acyl-carrier protein] reductase I: fabI.
13) Octanoyl-[acp] + Malonyl-[acyl-carrier protein] <=> 3-Oxodecanoyl-[acp]. Octanoyl-[acp] + Malonyl-[acyl-carrier protein] <=> 3-Oxodecanoyl-[acp] + CO2 + Acyl-carrier protein (R04960, EC 2.3.1.179). Catalysed by 3-oxoacyl-[acyl-carrier-protein] synthase II: fabF.
14) 3-Oxodecanoyl-[acp] <=> (3R)-3-Hydroxydecanoyl-[acyl-carrier protein]. (3R)-3-Hydroxydecanoyl-[acyl-carrier protein] + NADP+ <=> 3-Oxodecanoyl-[acp] + NADPH (R04534, EC 1.1.1.100). Catalysed by 3-oxoacyl-[acyl-carrier protein] reductase: fabG_1, fabG_2, bdcA_1, bdcA_2.
15) (3R)-3-Hydroxydecanoyl-[acyl-carrier protein] <=> trans-Dec-2-enoyl-[acp]. (3R)-3-Hydroxydecanoyl-[acyl-carrier protein] <=> trans-Dec-2-enoyl-[acp] + H2O (R04535, EC 4.2.1.59). Catalysed by 3-hydroxyacyl-[acyl-carrier-protein] dehydratase: fabZ.
16) trans-Dec-2-enoyl-[acp] <=> Decanoyl-[acp]. Decanoyl-[acp] + NAD+ <=> trans-Dec-2-enoyl-[acp] + NADH + H+ (R04961, EC 1.3.1.9). Catalysed by enoyl-[acyl-carrier protein] reductase I: fabI; enoyl-[acyl-carrier protein] reductase II: CD178_02381. Alternatively: Decanoyl-[acp] + NADP+ <=> trans-Dec-2-enoyl-[acp] + NADPH + H+ (R04962, EC 1.3.1.10). Catalysed by enoyl-[acyl-carrier protein] reductase I: fabI.
17) Decanoyl-[acp] + Malonyl-[acyl-carrier protein] <=> 3-Oxododecanoyl-[acp]. Decanoyl-[acp] + Malonyl-[acyl-carrier protein] <=> 3-Oxododecanoyl-[acp] + CO2 + Acyl-carrier protein (R04963, EC 2.3.1.179). Catalysed by 3-oxoacyl-[acyl-carrier-protein] synthase II: fabF.
18) 3-Oxododecanoyl-[acp] <=> (3R)-3-Hydroxydodecanoyl-[acyl-carrier protein]. (3R)-3-Hydroxydodecanoyl-[acyl-carrier protein] + NADP+ <=> 3-Oxododecanoyl-[acp] + NADPH + H+ (R04964, EC 1.1.1.100). Catalysed by 3-oxoacyl-[acyl-carrier protein] reductase: fabG_1, fabG_2, bdcA_1, bdcA_2.
19) (3R)-3-Hydroxydodecanoyl-[acyl-carrier protein] <=> trans-Dodec-2-enoyl-[acp]. (3R)-3-Hydroxydodecanoyl-[acyl-carrier protein] <=> trans-Dodec-2-enoyl-[acp] + H2O (R04965, EC 4.2.1.59). Catalysed by 3-hydroxyacyl-[acyl-carrier-protein] dehydratase: fabZ.
20) trans-Dodec-2-enoyl-[acp] <=> Dodecanoyl-[acyl-carrier protein]. Dodecanoyl-[acyl-carrier protein] + NAD+ <=> trans-Dodec-2-enoyl-[acp] + NADH + H+ (R04724, EC 1.3.1.9). Catalysed by enoyl-[acyl-carrier protein] reductase I: fabI; enoyl-[acyl-carrier protein] reductase II: CD178_02381. Alternatively: Dodecanoyl-[acyl-carrier protein] + NADP+ <=> trans-Dodec-2-enoyl-[acp] + NADPH + H+ (R04725, EC 1.3.1.10). Catalysed by enoyl-[acyl-carrier protein] reductase I: fabI.
21) Dodecanoyl-[acyl-carrier protein] + Malonyl-[acyl-carrier protein] <=> 3-Oxotetradecanoyl-[acp]. Dodecanoyl-[acyl-carrier protein] + Malonyl-[acyl-carrier protein] <=> 3-Oxotetradecanoyl-[acp] + CO2 + Acyl-carrier protein (R04726, EC 2.3.1.179). Catalysed by 3-oxoacyl-[acyl-carrier-protein] synthase II: fabF.
22) 3-Oxotetradecanoyl-[acp] <=> (3R)-3-Hydroxytetradecanoyl-[acyl-carrier protein]. (3R)-3-Hydroxytetradecanoyl-[acyl-carrier protein] + NADP+ <=> 3-Oxotetradecanoyl-[acp] + NADPH + H+ (R04566, EC 1.1.1.100). Catalysed by 3-oxoacyl-[acyl-carrier protein] reductase: fabG_1, fabG_2, bdcA_1, bdcA_2.
23) (3R)-3-Hydroxytetradecanoyl-[acyl-carrier protein] <=> trans-Tetradec-2-enoyl-[acp]. (3R)-3-Hydroxytetradecanoyl-[acyl-carrier protein] <=> trans-Tetradec-2-enoyl-[acp] + H2O (R04568, EC 4.2.1.59). Catalysed by 3-hydroxyacyl-[acyl-carrier-protein] dehydratase: fabZ.
24) trans-Tetradec-2-enoyl-[acp] <=> Tetradecanoyl-[acp]. Tetradecanoyl-[acp] + NAD+ <=> trans-Tetradec-2-enoyl-[acp] + NADH + H+ (R04966, EC 1.3.1.9). Catalysed by enoyl-[acyl-carrier protein] reductase I: fabI; enoyl-[acyl-carrier protein] reductase II: CD178_02381. Alternatively: Tetradecanoyl-[acp] + NADP+ <=> trans-Tetradec-2-enoyl-[acp] + NADPH + H+ (R04967, EC 1.3.1.10). Catalysed by enoyl-[acyl-carrier protein] reductase I: fabI.
25) Tetradecanoyl-[acp] + Malonyl-[acyl-carrier protein] <=> 3-Oxohexadecanoyl-[acp]. Tetradecanoyl-[acp] + Malonyl-[acyl-carrier protein] <=> 3-Oxohexadecanoyl-[acp] + CO2 + Acyl-carrier protein (R04968, EC 2.3.1.179). Catalysed by 3-oxoacyl-[acyl-carrier-protein] synthase II: fabF.
26) 3-Oxohexadecanoyl-[acp] <=> (3R)-3-Hydroxypalmitoyl-[acyl-carrier protein]. (3R)-3-Hydroxypalmitoyl-[acyl-carrier protein] + NADP+ <=> 3-Oxohexadecanoyl-[acp] + NADPH + H+ (R04543, EC 1.1.1.100). Catalysed by 3-oxoacyl-[acyl-carrier protein] reductase: fabG_1, fabG_2, bdcA_1, bdcA_2.
27) (3R)-3-Hydroxypalmitoyl-[acyl-carrier protein] <=> trans-Hexadec-2-enoyl-[acp]. (3R)-3-Hydroxypalmitoyl-[acyl-carrier protein] <=> trans-Hexadec-2-enoyl-[acp] + H2O (R04544, EC 4.2.1.59). Catalysed by 3-hydroxyacyl-[acyl-carrier-protein] dehydratase: fabZ.
28) trans-Hexadec-2-enoyl-[acp] <=> Hexadecanoyl-[acp]. Hexadecanoyl-[acp] + NAD+ <=> trans-Hexadec-2-enoyl-[acp] + NADH + H+ (R04969, EC 1.3.1.9). Catalysed by enoyl-[acyl-carrier protein] reductase I: fabI; enoyl-[acyl-carrier protein] reductase II: CD178_02381. Alternatively: Hexadecanoyl-[acp] + NADP+ <=> trans-Hexadec-2-enoyl-[acp] + NADPH + H+ (R04970, EC 1.3.1.10). Catalysed by enoyl-[acyl-carrier protein] reductase I: fabI.

Citrate cycle (TCA cycle, Krebs cycle) (module M00009, complete in this genome)
1) Acetyl-CoA + Oxaloacetate <=> Citrate. Citrate + CoA <=> Acetyl-CoA + H2O + Oxaloacetate (R00351, EC 2.3.3.1). Catalysed by citrate synthase: aarA (CD178_02259).
2) Citrate <=> Isocitrate. Citrate <=> cis-Aconitate + H2O (R01325, EC 4.2.1.3). Catalysed by aconitate hydratase A / 2-methylisocitrate dehydratase: acnA (CD178_01011). Then: Isocitrate <=> cis-Aconitate + H2O (R01900, EC 4.2.1.3). Catalysed by aconitate hydratase A / 2-methylisocitrate dehydratase: acnA. Alternatively: Citrate <=> Isocitrate (R01324, EC 4.2.1.3). Catalysed by aconitate hydratase A / 2-methylisocitrate dehydratase: acnA.
3) Isocitrate <=> 2-Oxoglutarate. Isocitrate + NADP+ <=> Oxalosuccinate + NADPH + H+ (R01899, EC 1.1.1.42). Catalysed by isocitrate dehydrogenase: icd (CD178_01282). Then: Oxalosuccinate <=> 2-Oxoglutarate + CO2 (R00268, EC 1.1.1.42). Catalysed by isocitrate dehydrogenase: icd. Alternatively: Isocitrate + NADP+ <=> 2-Oxoglutarate + CO2 + NADPH + H+ (R00267, EC 1.1.1.42). Catalysed by isocitrate dehydrogenase: icd. Alternatively: Isocitrate + NAD+ <=> 2-Oxoglutarate + CO2 + NADH + H+ (R00709, EC 1.1.1.41). Catalysed by isocitrate dehydrogenase (NAD+): hicd (CD178_00370).
4) 2-Oxoglutarate + Enzyme N6-(lipoyl)lysine => [Dihydrolipoyllysine-residue succinyltransferase] S-succinyldihydrolipoyllysine. 2-Oxoglutarate + Thiamin diphosphate <=> 3-Carboxy-1-hydroxypropyl-ThPP + CO2 (R00621, EC 1.2.4.2). Catalysed by 2-oxoglutarate dehydrogenase E1 component: sucA (CD178_00963). Then: 3-Carboxy-1-hydroxypropyl-ThPP + Enzyme N6-(lipoyl)lysine <=> [Dihydrolipoyllysine-residue succinyltransferase] S-succinyldihydrolipoyllysine + Thiamin diphosphate (R03316, EC 1.2.4.2). Catalysed by 2-oxoglutarate dehydrogenase E1 component: sucA. Alternatively: 2-Oxoglutarate + Enzyme N6-(lipoyl)lysine <=> [Dihydrolipoyllysine-residue succinyltransferase] S-succinyldihydrolipoyllysine + CO2 (R01700, EC 1.2.4.2). Catalysed by 2-oxoglutarate dehydrogenase E1 component: sucA.
5) [Dihydrolipoyllysine-residue succinyltransferase] S-succinyldihydrolipoyllysine => Succinyl-CoA + Enzyme N6-(dihydrolipoyl)lysine. Succinyl-CoA + Enzyme N6-(dihydrolipoyl)lysine <=> CoA + [Dihydrolipoyllysine-residue succinyltransferase] S-succinyldihydrolipoyllysine (R02570, EC 2.3.1.61). Catalysed by 2-oxoglutarate dehydrogenase E2 component (dihydrolipoamide succinyltransferase): sucB (CD178_00962).
6) Enzyme N6-(dihydrolipoyl)lysine <=> Enzyme N6-(lipoyl)lysine. Enzyme N6-(dihydrolipoyl)lysine + NAD+ <=> Enzyme N6-(lipoyl)lysine + NADH + H+ (R07618, EC 1.8.1.4). Catalysed by dihydrolipoyl dehydrogenase: lpd3 (CD178_00961), lpdC (CD178_02188).
7) Succinyl-CoA <=> Succinate. ATP + Succinate + CoA <=> ADP + Orthophosphate + Succinyl-CoA (R00405, EC 6.2.1.5). Catalysed by succinyl-CoA synthetase alpha subunit: sucD (CD178_00163); succinyl-CoA synthetase beta subunit: sucC (CD178_00162). Alternatively: Succinyl-CoA + Acetate <=> Acetyl-CoA + Succinate (R10343, EC 2.8.3.18). Catalysed by succinyl-CoA:acetate CoA-transferase: cat1 (CD178_02263).
8) Succinate <=> Fumarate. Quinone + Succinate <=> Hydroquinone + Fumarate (R02164, EC 1.3.5.1). Catalysed by succinate dehydrogenase flavoprotein subunit: sdhA (CD178_00973); succinate dehydrogenase iron-sulfur subunit: sdhB (CD178_00974); succinate dehydrogenase cytochrome b subunit: sdhC (CD178_00971); succinate dehydrogenase membrane anchor subunit: CD178_00972.
9) Fumarate <=> (S)-Malate. (S)-Malate <=> Fumarate + H2O (R01082, EC 4.2.1.2). Catalysed by fumarate hydratase, class I: fumA (CD178_00860); fumarate hydratase, class II: fumC (CD178_01236).
10) (S)-Malate <=> Oxaloacetate. (S)-Malate + Quinone <=> Oxaloacetate + Hydroquinone (R00361, EC 1.1.5.4). Catalysed by malate dehydrogenase (quinone): mqo (CD178_00507).

Pentose phosphate pathway (Pentose phosphate cycle) (module M00004, complete in this genome)
1) beta-D-Glucose 6-phosphate <=> D-Glucono-1,5-lactone 6-phosphate. beta-D-Glucose 6-phosphate + NADP+ <=> D-Glucono-1,5-lactone 6-phosphate + NADPH + H+ (R02736, EC 1.1.1.363, 1.1.1.49). Catalysed by glucose-6-phosphate 1-dehydrogenase: zwf_1 (CD178_00832), zwf_2 (CD178_00969), zwf_3 (CD178_02145). Alternatively: beta-D-Glucose 6-phosphate + NAD+ <=> D-Glucono-1,5-lactone 6-phosphate + NADH + H+ (R10907, EC 1.1.1.363). Catalysed by glucose-6-phosphate 1-dehydrogenase: zwf_1, zwf_2, zwf_3.
2) D-Glucono-1,5-lactone 6-phosphate <=> 6-Phospho-D-gluconate. D-Glucono-1,5-lactone 6-phosphate + H2O <=> 6-Phospho-D-gluconate (R02035, EC 3.1.1.31). Catalysed by 6-phosphogluconolactonase: pgl_1 (CD178_00829); 6-phosphogluconolactonase: pgl_2 (CD178_02384).
3) 6-Phospho-D-gluconate <=> D-Ribulose 5-phosphate. 6-Phospho-D-gluconate + NADP+ <=> D-Ribulose 5-phosphate + CO2 + NADPH + H+ (R01528, EC 1.1.1.44). Catalysed by 6-phosphogluconate dehydrogenase: gntZ (CD178_00833). Alternatively: 6-Phospho-D-gluconate + NAD+ <=> D-Ribulose 5-phosphate + CO2 + NADH + H+ (R10221, EC 1.1.1.343). Catalysed by 6-phosphogluconate dehydrogenase: gntZ.
4) D-Ribulose 5-phosphate <=> D-Xylulose 5-phosphate (R01529, EC 5.1.3.1). Catalysed by ribulose-phosphate 3-epimerase: rpe (CD178_00688).
5) From the product of step 3: D-Ribulose 5-phosphate <=> D-Ribose 5-phosphate. D-Ribose 5-phosphate <=> D-Ribulose 5-phosphate (R01056, EC 5.3.1.6). Catalysed by ribose 5-phosphate isomerase A: rpiA (CD178_00828).
6) D-Ribose 5-phosphate + D-Xylulose 5-phosphate <=> Sedoheptulose 7-phosphate + D-Glyceraldehyde 3-phosphate. Sedoheptulose 7-phosphate + D-Glyceraldehyde 3-phosphate <=> D-Ribose 5-phosphate + D-Xylulose 5-phosphate (R01641, EC 2.2.1.1). Catalysed by transketolase: tkt_1 (CD178_00614), tkt_2 (CD178_00835).
7) Sedoheptulose 7-phosphate + D-Glyceraldehyde 3-phosphate <=> D-Erythrose 4-phosphate + D-Fructose 6-phosphate (R08575, EC 2.2.1.2). Catalysed by transaldolase / glucose-6-phosphate isomerase: tal (CD178_00834).
8) D-Erythrose 4-phosphate + D-Xylulose 5-phosphate <=> D-Fructose 6-phosphate + D-Glyceraldehyde 3-phosphate. D-Fructose 6-phosphate + D-Glyceraldehyde 3-phosphate <=> D-Erythrose 4-phosphate + D-Xylulose 5-phosphate (R01067, EC 2.2.1.1). Catalysed by transketolase: tkt_1, tkt_2.
9) D-Fructose 6-phosphate <=> alpha-D-Glucose 6-phosphate. alpha-D-Glucose 6-phosphate <=> D-Fructose 6-phosphate (R13199, EC 5.3.1.9). Catalysed by transaldolase / glucose-6-phosphate isomerase: tal.
10) alpha-D-Glucose 6-phosphate <=> beta-D-Glucose 6-phosphate (R02739, EC 5.3.1.9). Catalysed by transaldolase / glucose-6-phosphate isomerase: tal.

Valine/isoleucine biosynthesis, pyruvate => valine / 2-oxobutanoate => isoleucine (module M00019, complete in this genome)
1) Pyruvate <=> (S)-2-Acetolactate. (S)-2-Acetolactate + CO2 <=> 2 Pyruvate (R00226, EC 2.2.1.6). Catalysed by acetolactate synthase I/II/III large subunit: ilvI (CD178_01208), budB (CD178_01416); acetolactate synthase I/III small subunit: ilvH (CD178_01209).
2) (S)-2-Acetolactate <=> 3-Hydroxy-3-methyl-2-oxobutanoic acid (R05071, EC 1.1.1.86). Catalysed by ketol-acid reductoisomerase: ilvC (CD178_01210).
3) 3-Hydroxy-3-methyl-2-oxobutanoic acid => (R)-2,3-Dihydroxy-3-methylbutanoate. (R)-2,3-Dihydroxy-3-methylbutanoate + NADP+ <=> 3-Hydroxy-3-methyl-2-oxobutanoic acid + NADPH + H+ (R04440, EC 1.1.1.86). Catalysed by ketol-acid reductoisomerase: ilvC.
- Alternative to steps 2-3: (S)-2-Acetolactate => (R)-2,3-Dihydroxy-3-methylbutanoate. (R)-2,3-Dihydroxy-3-methylbutanoate + NADP+ <=> (S)-2-Acetolactate + NADPH + H+ (R04439, EC 1.1.1.86). Catalysed by ketol-acid reductoisomerase: ilvC.
4) (R)-2,3-Dihydroxy-3-methylbutanoate <=> 3-Methyl-2-oxobutanoic acid. (R)-2,3-Dihydroxy-3-methylbutanoate <=> 3-Methyl-2-oxobutanoic acid + H2O (R04441, EC 4.2.1.9). Catalysed by dihydroxy-acid dehydratase: ilvD (CD178_00788).
5) 3-Methyl-2-oxobutanoic acid <=> L-Valine. L-Valine + 2-Oxoglutarate <=> 3-Methyl-2-oxobutanoic acid + L-Glutamate (R01214, EC 2.6.1.42). Catalysed by branched-chain amino acid aminotransferase: ilvE (CD178_00937), dat_1 (CD178_01132).
6) New starting compound: 2-Oxobutanoate <=> (S)-2-Aceto-2-hydroxybutanoate. Pyruvate + 2-Oxobutanoate <=> (S)-2-Aceto-2-hydroxybutanoate + CO2 (R08648, EC 2.2.1.6). Catalysed by acetolactate synthase I/II/III large subunit: ilvI, budB; acetolactate synthase I/III small subunit: ilvH.
7) (S)-2-Aceto-2-hydroxybutanoate <=> (R)-3-Hydroxy-3-methyl-2-oxopentanoate (R05069, EC 1.1.1.86). Catalysed by ketol-acid reductoisomerase: ilvC.
8) (R)-3-Hydroxy-3-methyl-2-oxopentanoate => (R)-2,3-Dihydroxy-3-methylpentanoate. (R)-2,3-Dihydroxy-3-methylpentanoate + NADP+ <=> (R)-3-Hydroxy-3-methyl-2-oxopentanoate + NADPH + H+ (R05068, EC 1.1.1.86). Catalysed by ketol-acid reductoisomerase: ilvC.
9) (R)-2,3-Dihydroxy-3-methylpentanoate <=> (S)-3-Methyl-2-oxopentanoic acid. (R)-2,3-Dihydroxy-3-methylpentanoate <=> (S)-3-Methyl-2-oxopentanoic acid + H2O (R05070, EC 4.2.1.9). Catalysed by dihydroxy-acid dehydratase: ilvD.
10) (S)-3-Methyl-2-oxopentanoic acid <=> L-Isoleucine. L-Isoleucine + 2-Oxoglutarate <=> (S)-3-Methyl-2-oxopentanoic acid + L-Glutamate (R02199, EC 2.6.1.42). Catalysed by branched-chain amino acid aminotransferase: ilvE, dat_1.

De novo purine biosynthesis, PRPP + glutamine => IMP (module M00048, complete in this genome)
1) 5-Phospho-alpha-D-ribose 1-diphosphate + L-Glutamine <=> 5-Phosphoribosylamine. 5-Phosphoribosylamine + Diphosphate + L-Glutamate <=> L-Glutamine + 5-Phospho-alpha-D-ribose 1-diphosphate + H2O (R01072, EC 2.4.2.14). Catalysed by amidophosphoribosyltransferase: purF_1 (CD178_00915).
2) 5-Phosphoribosylamine <=> 5'-Phosphoribosylglycinamide. ATP + 5-Phosphoribosylamine + Glycine <=> ADP + Orthophosphate + 5'-Phosphoribosylglycinamide (R04144, EC 6.3.4.13). Catalysed by phosphoribosylamine---glycine ligase: purD (CD178_00922).
3) 5'-Phosphoribosylglycinamide <=> 5'-Phosphoribosyl-N-formylglycinamide. 10-Formyltetrahydrofolate + 5'-Phosphoribosylglycinamide <=> Tetrahydrofolate + 5'-Phosphoribosyl-N-formylglycinamide (R04325, EC 2.1.2.2). Catalysed by phosphoribosylglycinamide formyltransferase 1: purN (CD178_00389).
4) 5'-Phosphoribosyl-N-formylglycinamide <=> 2-(Formamido)-N1-(5'-phosphoribosyl)acetamidine. ATP + 5'-Phosphoribosyl-N-formylglycinamide + L-Glutamine + H2O <=> ADP + Orthophosphate + 2-(Formamido)-N1-(5'-phosphoribosyl)acetamidine + L-Glutamate (R04463, EC 6.3.5.3). Catalysed by phosphoribosylformylglycinamidine synthase subunit PurS: CD178_02199; phosphoribosylformylglycinamidine synthase subunit PurQ / glutaminase: purQ (CD178_02201); phosphoribosylformylglycinamidine synthase subunit PurL: purL (CD178_02202).
5) 2-(Formamido)-N1-(5'-phosphoribosyl)acetamidine <=> Aminoimidazole ribotide. ATP + 2-(Formamido)-N1-(5'-phosphoribosyl)acetamidine <=> ADP + Orthophosphate + Aminoimidazole ribotide (R04208, EC 6.3.3.1). Catalysed by phosphoribosylformylglycinamidine cyclo-ligase: purM (CD178_00388).
6) Aminoimidazole ribotide <=> 5-Carboxyamino-1-(5-phospho-D-ribosyl)imidazole. ATP + Aminoimidazole ribotide + HCO3- <=> ADP + Orthophosphate + 5-Carboxyamino-1-(5-phospho-D-ribosyl)imidazole (R07404, EC 6.3.4.18). Catalysed by 5-(carboxyamino)imidazole ribonucleotide synthase: purK (CD178_00362).
7) 5-Carboxyamino-1-(5-phospho-D-ribosyl)imidazole <=> 1-(5-Phospho-D-ribosyl)-5-amino-4-imidazolecarboxylate (R07405, EC 5.4.99.18). Catalysed by 5-(carboxyamino)imidazole ribonucleotide mutase: purE (CD178_00361).
8) 1-(5-Phospho-D-ribosyl)-5-amino-4-imidazolecarboxylate <=> 1-(5'-Phosphoribosyl)-5-amino-4-(N-succinocarboxamide)-imidazole. ATP + 1-(5-Phospho-D-ribosyl)-5-amino-4-imidazolecarboxylate + L-Aspartate <=> ADP + Orthophosphate + 1-(5'-Phosphoribosyl)-5-amino-4-(N-succinocarboxamide)-imidazole (R04591, EC 6.3.2.6). Catalysed by phosphoribosylaminoimidazole-succinocarboxamide synthase: purC (CD178_02198).
9) 1-(5'-Phosphoribosyl)-5-amino-4-(N-succinocarboxamide)-imidazole <=> 1-(5'-Phosphoribosyl)-5-amino-4-imidazolecarboxamide. 1-(5'-Phosphoribosyl)-5-amino-4-(N-succinocarboxamide)-imidazole <=> Fumarate + 1-(5'-Phosphoribosyl)-5-amino-4-imidazolecarboxamide (R04559, EC 4.3.2.2). Catalysed by adenylosuccinate lyase: purB (CD178_02196).
10) 1-(5'-Phosphoribosyl)-5-amino-4-imidazolecarboxamide <=> 1-(5'-Phosphoribosyl)-5-formamido-4-imidazolecarboxamide. 10-Formyltetrahydrofolate + 1-(5'-Phosphoribosyl)-5-amino-4-imidazolecarboxamide <=> Tetrahydrofolate + 1-(5'-Phosphoribosyl)-5-formamido-4-imidazolecarboxamide (R04560, EC 2.1.2.3). Catalysed by phosphoribosylaminoimidazolecarboxamide formyltransferase / IMP cyclohydrolase: purH (CD178_01133).
11) 1-(5'-Phosphoribosyl)-5-formamido-4-imidazolecarboxamide <=> IMP. IMP + H2O <=> 1-(5'-Phosphoribosyl)-5-formamido-4-imidazolecarboxamide (R01127, EC 3.5.4.10). Catalysed by phosphoribosylaminoimidazolecarboxamide formyltransferase / IMP cyclohydrolase: purH.

Histidine biosynthesis, PRPP => histidine (module M00026, complete in this genome)
1) 5-Phospho-alpha-D-ribose 1-diphosphate <=> 1-(5-Phospho-D-ribosyl)-ATP. 1-(5-Phospho-D-ribosyl)-ATP + Diphosphate <=> ATP + 5-Phospho-alpha-D-ribose 1-diphosphate (R01071, EC 2.4.2.17). Catalysed by ATP phosphoribosyltransferase: hisG (CD178_01569); ATP phosphoribosyltransferase regulatory subunit: hisZ (CD178_00578).
2) 1-(5-Phospho-D-ribosyl)-ATP <=> Phosphoribosyl-AMP. 1-(5-Phospho-D-ribosyl)-ATP + H2O <=> Phosphoribosyl-AMP + Diphosphate (R04035, EC 3.6.1.31). Catalysed by phosphoribosyl-ATP pyrophosphohydrolase: hisE_1 (CD178_00913), hisE_2 (CD178_01623).
3) Phosphoribosyl-AMP <=> 5-(5-Phospho-D-ribosylaminoformimino)-1-(5-phosphoribosyl)-imidazole-4-carboxamide. Phosphoribosyl-AMP + H2O <=> 5-(5-Phospho-D-ribosylaminoformimino)-1-(5-phosphoribosyl)-imidazole-4-carboxamide (R04037, EC 3.5.4.19). Catalysed by phosphoribosyl-AMP cyclohydrolase: CD178_02308.
4) 5-(5-Phospho-D-ribosylaminoformimino)-1-(5-phosphoribosyl)-imidazole-4-carboxamide <=> N-(5'-Phospho-D-1'-ribulosylformimino)-5-amino-1-(5''-phospho-D-ribosyl)-4-imidazolecarboxamide (R04640, EC 5.3.1.16). Catalysed by phosphoribosylformimino-5-aminoimidazole carboxamide ribotide isomerase: hisA (CD178_01625).
5) N-(5'-Phospho-D-1'-ribulosylformimino)-5-amino-1-(5''-phospho-D-ribosyl)-4-imidazolecarboxamide <=> D-erythro-1-(Imidazol-4-yl)glycerol 3-phosphate. N-(5'-Phospho-D-1'-ribulosylformimino)-5-amino-1-(5''-phospho-D-ribosyl)-4-imidazolecarboxamide + L-Glutamine <=> D-erythro-1-(Imidazol-4-yl)glycerol 3-phosphate + 1-(5'-Phosphoribosyl)-5-amino-4-imidazolecarboxamide + L-Glutamate (R04558, EC 4.3.2.10). Catalysed by imidazole glycerol-phosphate synthase subunit HisF: hisF (CD178_01624); imidazole glycerol-phosphate synthase subunit HisH: hisH1 (CD178_01626).
6) D-erythro-1-(Imidazol-4-yl)glycerol 3-phosphate <=> 3-(Imidazol-4-yl)-2-oxopropyl phosphate. D-erythro-1-(Imidazol-4-yl)glycerol 3-phosphate <=> 3-(Imidazol-4-yl)-2-oxopropyl phosphate + H2O (R03457, EC 4.2.1.19). Catalysed by imidazoleglycerol-phosphate dehydratase: hisB (CD178_01628).
7) 3-(Imidazol-4-yl)-2-oxopropyl phosphate <=> L-Histidinol phosphate. L-Histidinol phosphate + 2-Oxoglutarate <=> 3-(Imidazol-4-yl)-2-oxopropyl phosphate + L-Glutamate (R03243, EC 2.6.1.9). Catalysed by histidinol-phosphate aminotransferase: hisC (CD178_00838).
8) L-Histidinol phosphate <=> L-Histidinol. L-Histidinol phosphate + H2O <=> L-Histidinol + Orthophosphate (R03013, EC 3.1.3.15). Catalysed by histidinol-phosphatase: hisN (CD178_02415).
9) L-Histidinol <=> L-Histidinal. L-Histidinol + NAD+ <=> L-Histidinal + NADH + H+ (R03012, EC 1.1.1.23). Catalysed by histidinol dehydrogenase: hisD (CD178_01568).
10) L-Histidinal <=> L-Histidine. L-Histidinal + H2O + NAD+ <=> L-Histidine + NADH + H+ (R01163, EC 1.1.1.23). Catalysed by histidinol dehydrogenase: hisD.

Lysine biosynthesis, succinyl-DAP pathway, aspartate => lysine (module M00016, complete in this genome)
1) L-Aspartate <=> 4-Phospho-L-aspartate. ATP + L-Aspartate <=> ADP + 4-Phospho-L-aspartate (R00480, EC 2.7.2.4). Catalysed by aspartate kinase: ask (CD178_02382).
2) 4-Phospho-L-aspartate <=> L-Aspartate 4-semialdehyde. L-Aspartate 4-semialdehyde + Orthophosphate + NADP+ <=> 4-Phospho-L-aspartate + NADPH + H+ (R02291, EC 1.2.1.11). Catalysed by aspartate-semialdehyde dehydrogenase: asd2 (CD178_00970).
3) L-Aspartate 4-semialdehyde <=> (2S,4S)-4-Hydroxy-2,3,4,5-tetrahydrodipicolinate. L-Aspartate 4-semialdehyde + Pyruvate <=> (2S,4S)-4-Hydroxy-2,3,4,5-tetrahydrodipicolinate + H2O (R10147, EC 4.3.3.7). Catalysed by 4-hydroxy-tetrahydrodipicolinate synthase: dapA_2 (CD178_02411).
4) (2S,4S)-4-Hydroxy-2,3,4,5-tetrahydrodipicolinate <=> 2,3,4,5-Tetrahydrodipicolinate. 2,3,4,5-Tetrahydrodipicolinate + NAD+ + H2O <=> (2S,4S)-4-Hydroxy-2,3,4,5-tetrahydrodipicolinate + NADH + H+ (R04198, EC 1.17.1.8). Catalysed by 4-hydroxy-tetrahydrodipicolinate reductase: dapB (CD178_01094). Alternatively: 2,3,4,5-Tetrahydrodipicolinate + NADP+ + H2O <=> (2S,4S)-4-Hydroxy-2,3,4,5-tetrahydrodipicolinate + NADPH + H+ (R04199, EC 1.17.1.8). Catalysed by 4-hydroxy-tetrahydrodipicolinate reductase: dapB.
5) 2,3,4,5-Tetrahydrodipicolinate <=> N-Succinyl-2-L-amino-6-oxoheptanedioate. Succinyl-CoA + 2,3,4,5-Tetrahydrodipicolinate + H2O <=> CoA + N-Succinyl-2-L-amino-6-oxoheptanedioate (R04365, EC 2.3.1.117). Catalysed by 2,3,4,5-tetrahydropyridine-2,6-dicarboxylate N-succinyltransferase: dapD (CD178_00479).
6) N-Succinyl-2-L-amino-6-oxoheptanedioate <=> N-Succinyl-LL-2,6-diaminoheptanedioate. N-Succinyl-LL-2,6-diaminoheptanedioate + 2-Oxoglutarate <=> N-Succinyl-2-L-amino-6-oxoheptanedioate + L-Glutamate (R04475, EC 2.6.1.17). Catalysed by acetylornithine/N-succinyldiaminopimelate aminotransferase: aruC (CD178_01591); N-succinyldiaminopimelate aminotransferase: ybdL (CD178_00799).
7) N-Succinyl-LL-2,6-diaminoheptanedioate <=> LL-2,6-Diaminoheptanedioate. N-Succinyl-LL-2,6-diaminoheptanedioate + H2O <=> Succinate + LL-2,6-Diaminoheptanedioate (R02734, EC 3.5.1.18). Catalysed by succinyl-diaminopimelate desuccinylase: argE_1 (CD178_00237), dapE_1 (CD178_00478).
8) LL-2,6-Diaminoheptanedioate <=> meso-2,6-Diaminoheptanedioate (R02735, EC 5.1.1.7). Catalysed by diaminopimelate epimerase: dapF (CD178_00620).
9) meso-2,6-Diaminoheptanedioate <=> L-Lysine. meso-2,6-Diaminoheptanedioate <=> L-Lysine + CO2 (R00451, EC 4.1.1.20). Catalysed by diaminopimelate decarboxylase: lysA (CD178_00181).

Cobalamin biosynthesis, cobyrinate a,c-diamide => cobalamin (module M00122, complete in this genome)
1) Cob(II)yrinate a,c diamide <=> Adenosyl cobyrinate a,c diamide. 2 ATP + 2 Cob(II)yrinate a,c diamide + [Reduced NADPH---hemoprotein reductase] <=> 2 Triphosphate + 2 Adenosyl cobyrinate a,c diamide + [Oxidized NADPH---hemoprotein reductase] (R12184, EC 2.5.1.17). Catalysed by cob(I)alamin adenosyltransferase: yvqK (CD178_01948); cob(I)alamin adenosyltransferase: cobO (CD178_01759).
2) Adenosyl cobyrinate a,c diamide <=> Adenosyl cobyrinate hexaamide. Adenosyl cobyrinate a,c diamide + 4 L-Glutamine + 4 ATP + 4 H2O <=> Adenosyl cobyrinate hexaamide + 4 L-Glutamate + 4 Orthophosphate + 4 ADP (R05225, EC 6.3.5.10). Catalysed by adenosylcobyric acid synthase: cobQ (CD178_01760), cobQ (CD178_03193).
3) Adenosyl cobyrinate hexaamide <=> Adenosyl cobinamide. ATP + Adenosyl cobyrinate hexaamide + (R)-1-Aminopropan-2-ol <=> ADP + Orthophosphate + Adenosyl cobinamide (R07302, EC 6.3.1.10). Catalysed by adenosylcobinamide-phosphate synthase: CD178_01761.
4) Adenosyl cobinamide <=> Adenosyl cobinamide phosphate. Adenosyl cobinamide + ATP <=> Adenosyl cobinamide phosphate + ADP (R05221, EC 2.7.1.156). Catalysed by adenosylcobinamide kinase / adenosylcobinamide-phosphate guanylyltransferase: cobP (CD178_01758). Alternatively: Adenosyl cobinamide + GTP <=> Adenosyl cobinamide phosphate + GDP (R06558, EC 2.7.1.156). Catalysed by adenosylcobinamide kinase / adenosylcobinamide-phosphate guanylyltransferase: cobP.
- Alternative to steps 3-4: Adenosyl cobyrinate hexaamide <=> Adenosyl cobinamide phosphate. Adenosyl cobyrinate hexaamide + D-1-Aminopropan-2-ol O-phosphate + ATP <=> Adenosyl cobinamide phosphate + ADP + Orthophosphate (R06529, EC 6.3.1.10). Catalysed by adenosylcobinamide-phosphate synthase: CD178_01761.
5) Adenosyl cobinamide phosphate <=> Adenosine-GDP-cobinamide. Adenosyl cobinamide phosphate + GTP <=> Adenosine-GDP-cobinamide + Diphosphate (R05222, EC 2.7.7.62). Catalysed by adenosylcobinamide kinase / adenosylcobinamide-phosphate guanylyltransferase: cobP.
6) New starting compound: Dimethylbenzimidazole <=> N1-(5-Phospho-alpha-D-ribosyl)-5,6-dimethylbenzimidazole. Nicotinate D-ribonucleotide + Dimethylbenzimidazole <=> Nicotinate + N1-(5-Phospho-alpha-D-ribosyl)-5,6-dimethylbenzimidazole + H+ (R04148, EC 2.4.2.21). Catalysed by nicotinate-nucleotide--dimethylbenzimidazole phosphoribosyltransferase: cobU (CD178_01757).
7) N1-(5-Phospho-alpha-D-ribosyl)-5,6-dimethylbenzimidazole <=> alpha-Ribazole. N1-(5-Phospho-alpha-D-ribosyl)-5,6-dimethylbenzimidazole + H2O <=> alpha-Ribazole + Orthophosphate (R04594, EC 3.1.3.73). Catalysed by alpha-ribazole phosphatase: cobC_2 (CD178_01059), pspB (CD178_01755).
